# Cardiolipin Biosynthesis CL(i-14:0/a-13:0/a-17:0/i-21:0)[rac] (PW421501)

Organism: Mus musculus
Category: Metabolic
Propagated by homology from PW364286

## Reactions among these elements
1. Dihydroxyacetone phosphate + NADH => Glycerol 3-phosphate + NAD; catalyst: Glycerol-3-phosphate dehydrogenase [NAD(+)], cytoplasmic (Gpd1)
2. Isotetradecanoyl-CoA + Glycerol 3-phosphate => Coenzyme A + LysoPA(i-14:0/0:0); catalyst: Glycerol-3-phosphate acyltransferase
3. LysoPA(i-14:0/0:0) + Anteisotridecanoyl-CoA => PA(i-14:0/a-13:0) + Coenzyme A; catalyst: 1-Acyl-sn-glycerol-3-phosphate acyltransferase epsilon
4. Cytidine triphosphate + PA(i-14:0/a-13:0) => Pyrophosphate + CDP-DG(i-14:0/a-13:0); catalyst: Phosphatidate cytidylyltransferase 2
5. CDP-DG(i-14:0/a-13:0) + Glycerol 3-phosphate => PGP(i-14:0/a-13:0) + Cytidine monophosphate; catalyst: CDP-diacylglycerol--glycerol-3-phosphate 3-phosphatidyltransferase, mitochondrial

## Proteins
Glycerol-3-phosphate dehydrogenase [NAD(+)], cytoplasmic (Gpd1, P13707); Glycerol-3-phosphate dehydrogenase [NAD(+)], cytoplasmic (Gpd1, Q5DTS5); 1-Acyl-sn-glycerol-3-phosphate acyltransferase epsilon (Agpat5, Q9D1E8); 1-acyl-sn-glycerol-3-phosphate acyltransferase epsilon (Agpat5, Q8CGN6); Phosphatidate cytidylyltransferase 2 (Cds2, Q99L43); Phosphatidate cytidylyltransferase 2 (Cds2, Q6NSU1); CDP-diacylglycerol--glycerol-3-phosphate 3-phosphatidyltransferase, mitochondrial (Pgs1, Q8BHF7); CDP-diacylglycerol--glycerol-3-phosphate 3-phosphatidyltransferase, mitochondrial (Pgs1, Q8R4R7); Phosphatidylglycerophosphatase and protein-tyrosine phosphatase 1 (Ptpmt1, Q66GT5); Phosphatidylglycerophosphatase and protein-tyrosine phosphatase 1 (Ptpmt1, Q9D622); Glycerol-3-phosphate acyltransferase; Cardiolipin synthase

## Genes in the diagram
Gpam, Crls1

## Metabolites
Anteisotridecanoyl-CoA; CDP-DG(a-17:0/i-21:0); CDP-DG(i-14:0/a-13:0); Coenzyme A; Cytidine monophosphate; Cytidine triphosphate; Dihydroxyacetone phosphate; Glycerol 3-phosphate; Hydrogen Ion; Isotetradecanoyl-CoA; LysoPA(i-14:0/0:0); NAD; NADH; PA(i-14:0/a-13:0); PG(16:0/16:0); PGP(i-14:0/a-13:0); Phosphate; Pyrophosphate; Water

## Description
Cardiolipin (CL) is an important component of the inner mitochondrial membrane where it constitutes about 20% of the total lipid composition. It is essential for the optimal function of numerous enzymes that are involved in mitochondrial energy metabolism (Wikipedia). Cardiolipin biosynthesis occurs mainly in the mitochondria, but there also exists an alternative synthesis route for CDP-diacylglycerol that takes place in the endoplasmic reticulum. This second route may supplement this pathway. All membrane-localized enzymes are coloured dark green in the image. First, dihydroxyacetone phosphate (or glycerone phosphate) from glycolysis is used by the cytosolic enzyme glycerol-3-phosphate dehydrogenase [NAD(+)] to synthesize sn-glycerol 3-phosphate. Second, the mitochondrial outer membrane enzyme glycerol-3-phosphate acyltransferase esterifies an acyl-group to the sn-1 position of sn-glycerol 3-phosphate to form 1-acyl-sn-glycerol 3-phosphate (lysophosphatidic acid or LPA). Third, the enzyme 1-acyl-sn-glycerol-3-phosphate acyltransferase converts LPA into phosphatidic acid (PA or 1,2-diacyl-sn-glycerol 3-phosphate) by esterifying an acyl-group to the sn-2 position of the glycerol backbone. PA is then transferred to the inner mitochondrial membrane to continue cardiolipin synthesis. Fourth, magnesium-dependent phosphatidate cytidylyltransferase catalyzes the conversion of PA into CDP-diacylglycerol. Fifth, CDP-diacylglycerol--glycerol-3-phosphate 3-phosphatidyltransferase synthesizes phosphatidylglycerophosphate (PGP). Sixth, phosphatidylglycerophosphatase and protein-tyrosine phosphatase dephosphorylates PGP to form phosphatidylglycerol (PG). Last, cardiolipin synthase catalyzes the synthesis of cardiolipin by transferring a phosphatidyl group from a second CDP-diacylglycerol to PG. It requires a divalent metal cation cofactor.